Path2Models BMID000000142641: Valine, leucine and isoleucine biosynthesis
Organism: Bifidobacterium longum subsp. infantis (strain ATCC 15697 / DSM 20088 / JCM 1222 / NCTC 11817 / S12)
24 reactions and 12 genes.
The model assigns no subsystems; reactions are grouped by the KEGG pathway of their KEGG reaction, so a group may be only a fragment of its pathway. Arrows are two-way because the pipeline did not curate directions.

1. R03898, EC 4.2.1.35
   H2O + citraconate(2-) <=> D-erythro-3-methylmalate(2-)  (intracellular)
   Genes: BLIJ_2399 or BLIJ_2400

2. (2R,3S)-3-methylmalate:NAD+ oxidoreductase, EC 1.1.1.85, 1.1.1.n5
   NADH(2-) + CO(2) + 2-oxobutanoate <=> D-erythro-3-methylmalate(2-) + NAD(+)  (intracellular)
   Genes: BLIJ_2147

3. 3-Isopropylmalate:NAD+ oxidoreductase, EC 1.1.1.85
   H(+) + NADH(2-) + (2S)-2-isopropyl-3-oxosuccinate(2-) <=> NAD(+) + (2R,3S)-3-isopropylmalate(2-)  (intracellular)
   Genes: BLIJ_2147

4. 3-Isopropylmalate hydro-lyase, EC 4.2.1.33
   (2R,3S)-3-isopropylmalate(2-) <=> 2-isopropylmaleate(2-) + H2O  (intracellular)
   Genes: BLIJ_2399 or BLIJ_2400

5. 2-Isopropylmalate hydro-lyase, EC 4.2.1.33
   (2S)-2-isopropylmalate(2-) <=> 2-isopropylmaleate(2-) + H2O  (intracellular)
   Genes: BLIJ_2399 or BLIJ_2400

6. L-leucine:NAD+ oxidoreductase (deaminating), EC 1.4.1.9
   H(+) + NADH(2-) + NH4(+) + 4-methyl-2-oxopentanoate <=> L-leucine zwitterion + H2O + NAD(+)  (intracellular)
   Genes: BLIJ_1629

7. L-Leucine:2-oxoglutarate aminotransferase, EC 2.6.1.42, 2.6.1.6, 2.6.1.67
   4-methyl-2-oxopentanoate + L-glutamate <=> L-leucine zwitterion + 2-oxoglutarate  (intracellular)
   Genes: BLIJ_1629

8. L-Valine:2-oxoglutarate aminotransferase, EC 2.6.1.42, 2.6.1.6
   3-methyl-2-oxobutanoate + L-glutamate <=> L-valine zwitterion + 2-oxoglutarate  (intracellular)
   Genes: BLIJ_1629 or BLIJ_1116

9. L-Isoleucine:2-oxoglutarate aminotransferase, EC 2.6.1.42, 2.6.1.67
   2-oxoglutarate + L-isoleucine zwitterion <=> (S)-3-methyl-2-oxovalerate + L-glutamate  (intracellular)
   Genes: BLIJ_1629

10. (R)-2,3-Dihydroxy-3-methylpentanoate hydro-lyase, EC 4.2.1.9
   H2O + (S)-3-methyl-2-oxovalerate <=> (2R,3R)-2,3-dihydroxy-3-methylpentanoate  (intracellular)
   Genes: BLIJ_2211

11. (R)-2,3-Dihydroxy-3-methylpentanoate:NADP+ oxidoreductase (isomerizing), EC 1.1.1.86
   H(+) + (R)-3-hydroxy-3-methyl-2-oxopentanoate + NADPH <=> (2R,3R)-2,3-dihydroxy-3-methylpentanoate + NADP(+)  (intracellular)
   Genes: BLIJ_0133 or BLIJ_0138

12. (R)-2,3-Dihydroxy-3-methylbutanoate:NADP+ oxidoreductase (isomerizing), EC 1.1.1.86
   H(+) + 3-hydroxy-3-methyl-2-oxobutanoate + NADPH <=> NADP(+) + 2,3-dihydroxy-3-methylbutanoate  (intracellular)
   Genes: BLIJ_0133 or BLIJ_0138

13. 2,3-Dihydroxy-3-methylbutanoate hydro-lyase, EC 4.2.1.9
   2,3-dihydroxy-3-methylbutanoate <=> H2O + 3-methyl-2-oxobutanoate  (intracellular)
   Genes: BLIJ_2211

14. acetyl-CoA:3-methyl-2-oxobutanoate C-acetyltransferase (thioester-hydrolysing, carboxymethyl-forming), EC 2.3.3.13, 4.1.3.12
   H2O + acetyl-CoA(4-) + 3-methyl-2-oxobutanoate <=> H(+) + CoA + (2S)-2-isopropylmalate(2-)  (intracellular)
   Genes: BLIJ_0173

15. L-Valine:pyruvate aminotransferase, EC 2.6.1.66
   3-methyl-2-oxobutanoate + L-alanine zwitterion <=> L-valine zwitterion + pyruvate  (intracellular)
   Genes: BLIJ_1116 or BLIJ_1629

16. pyruvate:2-oxobutanoate acetaldehydetransferase (decarboxylating), EC 2.2.1.6, 4.1.3.18
   H(+) + 2-oxobutanoate + pyruvate <=> (S)-2-hydroxy-2-ethyl-3-oxobutanoate + CO(2)  (intracellular)
   Genes: BLIJ_0405 or BLIJ_0406

17. (S)-2-Aceto-2-hydroxybutanoate:NADP+ oxidoreductase (isomerizing), EC 1.1.1.86, 5.4.99.3
   (S)-2-hydroxy-2-ethyl-3-oxobutanoate <=> (R)-3-hydroxy-3-methyl-2-oxopentanoate  (intracellular)
   Genes: BLIJ_0133 or BLIJ_0138

18. pyruvate:pyruvate acetaldehydetransferase (decarboxylating), EC 2.2.1.6, 4.1.3.18
   H(+) + 2 pyruvate <=> CO(2) + 2-acetyllactate  (intracellular)
   Genes: BLIJ_0405 or BLIJ_0406

19. 2-Acetolactate methylmutase, EC 1.1.1.86, 5.4.99.3
   3-hydroxy-3-methyl-2-oxobutanoate <=> 2-acetyllactate  (intracellular)
   Genes: BLIJ_0133 or BLIJ_0138

20. R01652, EC 1.1.1.85
   H(+) + (2S)-2-isopropyl-3-oxosuccinate(2-) <=> CO(2) + 4-methyl-2-oxopentanoate  (intracellular)
   Genes: BLIJ_2147

21. L-Valine:NAD+ oxidoreductase(deaminating), EC 1.4.1.23, 1.4.1.9
   H(+) + NADH(2-) + NH4(+) + 3-methyl-2-oxobutanoate <=> L-valine zwitterion + H2O + NAD(+)  (intracellular)
   Genes: BLIJ_1116 or BLIJ_1629

22. L-Isoleucine:NAD+ oxidoreductase(deaminating), EC 1.4.1.9
   H2O + L-isoleucine zwitterion + NAD(+) <=> H(+) + NADH(2-) + NH4(+) + (S)-3-methyl-2-oxovalerate  (intracellular)
   Genes: BLIJ_1629

23. L-threonine ammonia-lyase (2-oxobutanoate-forming), EC 4.3.1.19
   NH4(+) + 2-oxobutanoate <=> L-threonine zwitterion  (intracellular)
   Genes: BLIJ_2525

24. (R)-2-Methylmalate hydro-lyase, EC 4.2.1.35
   H2O + citraconate(2-) <=> D-citramalate(2-)  (intracellular)
   Genes: BLIJ_2399 or BLIJ_2400

Genes: BLIJ_2525, BLIJ_1629, BLIJ_1116, BLIJ_2399, BLIJ_2400, BLIJ_2147, BLIJ_0133, BLIJ_0138, BLIJ_0173, BLIJ_2211, BLIJ_0405, BLIJ_0406